Organism: Homo sapiens
Category: Metabolic

Reactions
1. NADH + Dihydroxyacetone phosphate + Hydrogen Ion => NAD + Glycerol 3-phosphate; enzyme: Glycerol-3-phosphate dehydrogenase [NAD(+)], cytoplasmic (GPD1)
2. Palmityl-CoA + Glycerol 3-phosphate => Coenzyme A + LPA(16:0/0:0); enzyme: Glycerol-3-phosphate acyltransferase 1, mitochondrial (GPAM)
3. Nervonoyl-CoA + LPA(16:0/0:0) => Coenzyme A + PA(16:0/24:1(15Z)); enzyme: 1-acyl-sn-glycerol-3-phosphate acyltransferase alpha (AGPAT1)
4. Water + PA(16:0/24:1(15Z)) => DG(16:0/24:1(15Z)/0:0) + Phosphate; enzyme: Phosphatidate phosphatase LPIN1 (LPIN1)
5. DG(16:0/24:1(15Z)/0:0) + Docosadienoyl-CoA => Coenzyme A + TG(16:0/24:1(15Z)/22:2(13Z,16Z)); enzyme: Diacylglycerol O-acyltransferase 1 (DGAT1)

Linked pathways
Glycolysis via Dihydroxyacetone phosphate

Proteins
Glycerol-3-phosphate acyltransferase 1, mitochondrial (GPAM, Q9HCL2); Glycerol-3-phosphate dehydrogenase [NAD(+)], cytoplasmic (GPD1, P21695); 1-acyl-sn-glycerol-3-phosphate acyltransferase alpha (AGPAT1, Q99943); Diacylglycerol O-acyltransferase 1 (DGAT1, O75907); Phosphatidate phosphatase LPIN1 (LPIN1, Q14693)

Metabolites
Coenzyme A; DG(16:0/24:1(15Z)/0:0); Dihydroxyacetone phosphate; Docosadienoyl-CoA; Glycerol 3-phosphate; Hydrogen Ion; LPA(16:0/0:0); NAD; NADH; Nervonoyl-CoA; PA(16:0/24:1(15Z)); Palmityl-CoA; Phosphate; TG(16:0/24:1(15Z)/22:2(13Z,16Z)); Water

Summary
A triglyceride (TG, triacylglycerol, TAG, or triacylglyceride) is an ester derived from glycerol and three fatty acids. Triglycerides are the main constituents of body fat in humans and other animals, as well as vegetable fat. They are also present in the blood to enable the bidirectional transference of adipose fat and blood glucose from the liver, and are a major component of human skin oils. (Wikipedia) De novo biosynthesis of triglycerides is also known as the phosphatidic acid pathway, and it is mainly associated with the liver and adipose tissue. All membrane-localized enzymes are coloured dark green in the image. First, dihydroxyacetone phosphate (or glycerone phosphate) from glycolysis is used by the cytosolic enzyme glycerol-3-phosphate dehydrogenase [NAD(+)] to synthesize sn-glycerol 3-phosphate. Second, the mitochondrial outer membrane enzyme glycerol-3-phosphate acyltransferase esterifies an acyl-group to the sn-1 position of sn-glycerol 3-phosphate to form 1-acyl-sn-glycerol 3-phosphate (lysophosphatidic acid or LPA). The next three steps are localized to the endoplasmic reticulum membrane. The enzyme 1-acyl-sn-glycerol-3-phosphate acyltransferase converts LPA into phosphatidic acid (1,2-diacyl-sn-glycerol 3-phosphate) by esterifying an acyl-group to the sn-2 position of the glycerol backbone. Next, magnesium-dependent phosphatidate phosphatase catalyzes the conversion of phosphatidic acid into diacylglycerol. Last, the enzyme diacylglycerol O-acyltransferase synthesizes triacylglycerol from diacylglycerol and a fatty acyl-CoA.

References
PMID 18238778, PMID 21873652, PMID 16214399, PMID 8944226, PMID 24549054, PMID 7772607, PMID 14702039, PMID 17974005

Pathway: De Novo Triacylglycerol Biosynthesis TG(16:0/24:1(15Z)/22:2(13Z,16Z)) (SMP0017941, PW018816)